One subsystem of Hyphomicrobium-nitrativorans (paromita98/RECONSTRUCTION-OF-GENOME-SCALE-METABOLIC-MODEL), a genome-scale metabolic model of Hyphomicrobium nitrativorans: 7 reactions and 5 genes.

reaction | equation | compartment | EC | gene rule | PMID
ATP:L-aspartate 4-phosphotransferase | ATP + L-Aspartate ⇌ ADP + 4-Phospho-L-aspartate | cytosol | 2.7.2.4 | NC_022997_1_684610_685845 | -
L-Aspartate-4-semialdehyde:NADP+ oxidoreductase (phosphorylating) | Phosphate + NADP + L-Aspartate4-semialdehyde ⇌ H+ + NADPH + 4-Phospho-L-aspartate | cytosol | 1.2.1.11 | NC_022997_1_432907_433902 | -
L-Homoserine:NAD+ oxidoreductase | H+ + NADH + L-Aspartate4-semialdehyde → NAD + L-Homoserine | cytosol | 1.1.1.3 | NC_022997_1_1835665_1836927 | -
ATP:L-homoserine O-phosphotransferase | ATP + L-Homoserine → H+ + ADP + O-Phospho-L-homoserine | cytosol | 2.7.1.39 | NC_022997_1_1169797_1168832 | -
O-phospho-L-homoserine phosphate-lyase (adding water;L-threonine-forming) | H2O + O-Phospho-L-homoserine ⇌ Phosphate + L-Threonine | cytosol | 4.2.3.1 | NC_022997_1_1157829_1159220 | -
L-Homoserine:NADP+ oxidoreductase | H+ + NADPH + L-Aspartate4-semialdehyde → NADP + L-Homoserine | cytosol | 1.1.1.3 | NC_022997_1_1835665_1836927 | -
O-Phospho-4-hydroxy-L-threonine phospho-lyase (adding water) | H2O + 4-(Phosphonooxy)-threonine ⇌ Phosphate + 4-Hydroxy-L-threonine | cytosol | 4.2.3.1 | NC_022997_1_1157829_1159220 | -

Genes: NC_022997_1_684610_685845, NC_022997_1_1157829_1159220, NC_022997_1_1169797_1168832, NC_022997_1_1835665_1836927, NC_022997_1_432907_433902

Subsystem: THRBIOSYN-GS